AGORA2 Helicobacter pylori Hp P 4d: Propanoate metabolism
Organism: Helicobacter pylori Hp P 4d
7 reactions and 10 genes.
Reactions are grouped by the subsystem they have in other AGORA2 strains.

- ATP + H+ + Isobutyrate, 2-Methylpropanoate <-> 2-Methylpropanoyl phosphate + ADP in the cytoplasm. ATP:branched-chain-fatty-acid 1-phosphotransferase, encoded by WP_000909659.1.
- H2O + (S)-methylmalonyl-CoA(5-) <-> Methylmalonate + CoA + H+ in the cytoplasm. (S)-Methylmalonyl-CoA hydrolase, encoded by AYS66_RS06955. MetaNetX MNXR84987.
- CoA + 3-oxopropanoate + NADP+ <-> H+ + Malonyl-CoA + NADPH in the cytoplasm. 3-Oxopropanoate:NADP+ oxidoreductase (decarboxylating, CoA-acetylating), encoded by WP_000860975.1 or AYS66_RS04885. MetaNetX MNXR8994.
- Malonyl-CoA + Pyruvate <-> Acetyl-CoA + Oxaloacetate in the cytoplasm. Malonyl CoA pyruvate carboxytransferase, encoded by WP_001124631.1 or AYS66_RS02905. MetaNetX MNXR14578.
- (S)-methylmalonyl-CoA(5-) + Pyruvate <-> Oxaloacetate + Propanoyl-CoA in the cytoplasm. S 2 Methyl 3 oxopropanoyl CoA pyruvate carboxyltransferase, encoded by AYS66_RS02905 or WP_001124631.1. MetaNetX MNXR84576.
- phosphate + Propanoyl-CoA -> CoA + Propanoyl phosphate in the cytoplasm. Phosphate acetyltransferase (EC 2.3.1.8), encoded by WP_001191493.1 or AYS66_RS07035. MetaNetX MNXR4501.
- ADP + Propanoyl phosphate <-> ATP + Propionate in the cytoplasm. Propionate kinase (EC 2.7.2.1), encoded by AYS66_RS07030 or WP_000404805.1. MetaNetX MNXR4375.